# Biosynthesis of cofactors - Pseudomonas avellanae (part 2 of 2)
KEGG pathway pavl01240
Organism: Pseudomonas avellanae (Prokaryotes > Bacteria > other Gammaproteobacteria > Pseudomonas)
Projected from a reference pathway through KEGG orthologs, so not all of it need apply to this organism.

## Biotin biosynthesis, pimeloyl-ACP/CoA => biotin (module M00123, complete in this genome)
4) 7,8-Diaminononanoate => Dethiobiotin. ATP + 7,8-Diaminononanoate + CO2 <=> ADP + Orthophosphate + Dethiobiotin (R03182, EC 6.3.3.3). Catalysed by dethiobiotin synthetase: bioD (BKM03_02815).
5) Dethiobiotin => Biotin. Dethiobiotin + Sulfur donor + 2 S-Adenosyl-L-methionine + 2 e- + 2 H+ <=> Biotin + 2 L-Methionine + 2 5'-Deoxyadenosine (R01078, EC 2.8.1.6). Catalysed by biotin synthase: bioB (BKM03_02795).

## Molybdenum cofactor biosynthesis, GTP => molybdenum cofactor (module M00880, complete in this genome)
1) GTP => (8S)-3',8-Cyclo-7,8-dihydroguanosine 5'-triphosphate. GTP + S-Adenosyl-L-methionine + Reduced acceptor <=> (8S)-3',8-Cyclo-7,8-dihydroguanosine 5'-triphosphate + 5'-Deoxyadenosine + L-Methionine + Acceptor (R09394, EC 4.1.99.22). Catalysed by GTP 3',8-cyclase: moaA (BKM03_16780).
2) (8S)-3',8-Cyclo-7,8-dihydroguanosine 5'-triphosphate => Precursor Z. (8S)-3',8-Cyclo-7,8-dihydroguanosine 5'-triphosphate + H2O <=> Precursor Z + Diphosphate (R11372, EC 4.6.1.17). Catalysed by cyclic pyranopterin monophosphate synthase: moaC (BKM03_07040).
3) Precursor Z => Molybdopterin. Precursor Z + 2 Thiocarboxy-[sulfur-carrier protein] <=> Molybdopterin + 2 Sulfur-carrier protein (R09395, EC 2.8.1.12). Catalysed by molybdopterin synthase catalytic subunit: BKM03_07050.
4) Molybdopterin => Adenylated molybdopterin. ATP + Molybdopterin <=> Diphosphate + Adenylated molybdopterin (R09726, EC 2.7.7.75). Catalysed by molybdopterin adenylyltransferase: moaB (BKM03_17575).
5) Adenylated molybdopterin => Molybdoenzyme molybdenum cofactor. Adenylated molybdopterin + Molybdate <=> Molybdoenzyme molybdenum cofactor + AMP + H2O (R09735, EC 2.10.1.1). Catalysed by molybdopterin molybdotransferase: BKM03_17570.

## Adenine ribonucleotide biosynthesis, IMP => ADP,ATP (module M00049, complete in this genome)
1) IMP => N6-(1,2-Dicarboxyethyl)-AMP. GTP + IMP + L-Aspartate <=> GDP + Orthophosphate + N6-(1,2-Dicarboxyethyl)-AMP (R01135, EC 6.3.4.4). Catalysed by adenylosuccinate synthase: BKM03_25975.
2) N6-(1,2-Dicarboxyethyl)-AMP => AMP. N6-(1,2-Dicarboxyethyl)-AMP <=> Fumarate + AMP (R01083, EC 4.3.2.2). Catalysed by adenylosuccinate lyase: BKM03_12170.
3) AMP => ADP. ATP + AMP <=> 2 ADP (R00127, EC 2.7.4.3). Catalysed by adenylate kinase: BKM03_08460.
4) ADP => ATP. ATP + NDP <=> ADP + Nucleoside triphosphate (R00331, EC 2.7.4.6). Catalysed by nucleoside-diphosphate kinase: BKM03_08015.

## Lipoic acid biosynthesis, plants and bacteria, octanoyl-ACP => dihydrolipoyl-E2/H (module M00881, complete in this genome)
1) Octanoyl-[acp] => [Lipoyl-carrier protein E2]-N6-octanoyl-L-lysine. Octanoyl-[acp] + Lipoyl-carrier protein E2 <=> [Lipoyl-carrier protein E2]-N6-octanoyl-L-lysine + Acyl-carrier protein (R12427, EC 2.3.1.181). Catalysed by lipoyl(octanoyl) transferase: BKM03_25320.
2) [Lipoyl-carrier protein E2]-N6-octanoyl-L-lysine => Enzyme N6-(dihydrolipoyl)lysine. [Lipoyl-carrier protein E2]-N6-octanoyl-L-lysine + [Fe-S] cluster scaffold protein carrying a [4Fe-4S]2+ cluster + 2 S-Adenosyl-L-methionine + 2 Reduced [2Fe-2S] ferredoxin + 8 H+ <=> Enzyme N6-(dihydrolipoyl)lysine + [Fe-S] cluster scaffold protein + 2 Hydrogen sulfide + 4 Fe2+ + 2 L-Methionine + 2 5'-Deoxyadenosine + 2 Oxidized [2Fe-2S] ferredoxin (R12423, EC 2.8.1.8). Catalysed by lipoyl synthase: lipA (BKM03_25315).
3) From the substrate of step 1: Octanoyl-[acp] => [Glycine cleavage system H]-N6-octanoyl-L-lysine. Octanoyl-[acp] + Glycine cleavage system H <=> [Glycine cleavage system H]-N6-octanoyl-L-lysine + Acyl-carrier protein (R12428, EC 2.3.1.181). Catalysed by lipoyl(octanoyl) transferase: BKM03_25320.
4) [Glycine cleavage system H]-N6-octanoyl-L-lysine => Dihydrolipoylprotein. [Glycine cleavage system H]-N6-octanoyl-L-lysine + [Fe-S] cluster scaffold protein carrying a [4Fe-4S]2+ cluster + 2 S-Adenosyl-L-methionine + 2 Reduced [2Fe-2S] ferredoxin + 8 H+ <=> Dihydrolipoylprotein + [Fe-S] cluster scaffold protein + 2 Hydrogen sulfide + 4 Fe2+ + 2 L-Methionine + 2 5'-Deoxyadenosine + 2 Oxidized [2Fe-2S] ferredoxin (R12424, EC 2.8.1.8). Catalysed by lipoyl synthase: lipA.

## Glutathione biosynthesis, glutamate => glutathione (module M00118, complete in this genome)
1) L-Glutamate => gamma-L-Glutamyl-L-cysteine. ATP + L-Glutamate + L-Cysteine <=> ADP + Orthophosphate + gamma-L-Glutamyl-L-cysteine (R00894, EC 6.3.2.2). Catalysed by glutamate---cysteine ligase: BKM03_01870.
2) gamma-L-Glutamyl-L-cysteine => Glutathione. ATP + gamma-L-Glutamyl-L-cysteine + Glycine <=> ADP + Orthophosphate + Glutathione (R00497, EC 6.3.2.3). Catalysed by glutathione synthase: BKM03_26495.

## Cobalamin biosynthesis, anaerobic, uroporphyrinogen III => sirohydrochlorin => cobyrinate a,c-diamide (module M00924, partly present)
1) Uroporphyrinogen III => Precorrin 2. Reaction R03194 (cobA, BKM03_00440), as in step 6 of module M00846.
2) Precorrin 2 => Sirohydrochlorin. Reaction R03947 (cobA), as in step 7 of module M00846.
3) Sirohydrochlorin => Cobalt-sirohydrochlorin. Reaction R05807. No gene is listed for this step.
4) Cobalt-sirohydrochlorin => Cobalt-factor III. Cobalt-sirohydrochlorin + S-Adenosyl-L-methionine <=> Cobalt-factor III + S-Adenosyl-L-homocysteine (R05808, EC 2.1.1.151). Catalysed by precorrin-2/cobalt-factor-2 C20-methyltransferase: BKM03_25610.
5) Cobalt-factor III => Cobalt-precorrin 4. S-Adenosyl-L-methionine + Cobalt-factor III + Reduced acceptor <=> S-Adenosyl-L-homocysteine + Cobalt-precorrin 4 + Acceptor (R11580, EC 2.1.1.272). Catalysed by cobalt-precorrin 5A hydrolase / cobalt-factor III methyltransferase / precorrin-3B C17-methyltransferase: cobJ (BKM03_25605).
6) Cobalt-precorrin 4 => Cobalt-precorrin 5A. Cobalt-precorrin 4 + S-Adenosyl-L-methionine <=> Cobalt-precorrin 5A + S-Adenosyl-L-homocysteine (R05810, EC 2.1.1.271). Catalysed by precorrin-4/cobalt-precorrin-4 C11-methyltransferase: cobM (BKM03_13315).
7) Cobalt-precorrin 5A => Cobalt-precorrin 5B. Cobalt-precorrin 5A + H2O <=> Cobalt-precorrin 5B + Acetaldehyde (R07772, EC 3.7.1.12). Catalysed by cobalt-precorrin 5A hydrolase: BKM03_13320; cobalt-precorrin 5A hydrolase / cobalt-factor III methyltransferase / precorrin-3B C17-methyltransferase: cobJ.
8) Cobalt-precorrin 5B => Cobalt-precorrin 6. Cobalt-precorrin 5B + S-Adenosyl-L-methionine <=> Cobalt-precorrin 6 + S-Adenosyl-L-homocysteine (R07773, EC 2.1.1.195). Catalysed by cobalt-precorrin-5B (C1)-methyltransferase: BKM03_25630.
9) Cobalt-precorrin 6 => Cobalt-dihydro-precorrin 6. Cobalt-precorrin 6 + NADH + H+ <=> Cobalt-dihydro-precorrin 6 + NAD+ (R05812, EC 1.3.1.106). Catalysed by precorrin-6A/cobalt-precorrin-6A reductase: BKM03_25635.
10) Cobalt-dihydro-precorrin 6 => Cobalt-precorrin 7. Cobalt-dihydro-precorrin 6 + S-Adenosyl-L-methionine <=> Cobalt-precorrin 7 + S-Adenosyl-L-homocysteine + CO2 (R07774, EC 2.1.1.196). Catalysed by precorrin-6B C5,15-methyltransferase / cobalt-precorrin-6B C5,C15-methyltransferase: BKM03_25625.
11) Cobalt-precorrin 7 => Cobalt-precorrin 8. Cobalt-precorrin 7 + S-Adenosyl-L-methionine <=> Cobalt-precorrin 8 + S-Adenosyl-L-homocysteine (R07775, EC 2.1.1.289). Catalysed by precorrin-6B C5,15-methyltransferase / cobalt-precorrin-6B C5,C15-methyltransferase: BKM03_25625.
12) Cobalt-precorrin 8 <=> Cobyrinate (R05814, EC 5.4.99.60). Catalysed by precorrin-8X/cobalt-precorrin-8 methylmutase: BKM03_25615.
13) Cobyrinate => Cob(II)yrinate a,c diamide. Cobyrinate + 2 L-Glutamine + 2 ATP + 2 H2O <=> Cob(II)yrinate a,c diamide + 2 L-Glutamate + 2 ADP + 2 Orthophosphate (R05815, EC 6.3.5.11). Catalysed by cobyrinic acid a,c-diamide synthase: BKM03_21210.

## Cobalamin biosynthesis, aerobic, uroporphyrinogen III => precorrin 2 => cobyrinate a,c-diamide (module M00925, partly present)
1) Uroporphyrinogen III => Precorrin 2. Reaction R03194 (cobA, BKM03_00440), as in step 6 of module M00846.
2) Precorrin 2 => Precorrin 3A. S-Adenosyl-L-methionine + Precorrin 2 <=> S-Adenosyl-L-homocysteine + Precorrin 3A + H+ (R03948, EC 2.1.1.130). Catalysed by precorrin-2/cobalt-factor-2 C20-methyltransferase: BKM03_25610.
3) Precorrin 3A => Precorrin 3B. Precorrin 3A + Oxygen + NADH + H+ <=> Precorrin 3B + NAD+ + H2O (R05217, EC 1.14.13.83). Catalysed by precorrin-3B synthase: cobG (BKM03_25620).
4) Precorrin 3B => Precorrin 4. S-Adenosyl-L-methionine + Precorrin 3B <=> S-Adenosyl-L-homocysteine + Precorrin 4 (R05180, EC 2.1.1.131). Catalysed by cobalt-precorrin 5A hydrolase / cobalt-factor III methyltransferase / precorrin-3B C17-methyltransferase: cobJ.
5) Precorrin 4 => Precorrin 5. S-Adenosyl-L-methionine + Precorrin 4 <=> S-Adenosyl-L-homocysteine + Precorrin 5 (R05181, EC 2.1.1.133). Catalysed by precorrin-4/cobalt-precorrin-4 C11-methyltransferase: cobM.
6) Precorrin 5 => Precorrin 6X. Precorrin 6X + Acetate + S-Adenosyl-L-homocysteine <=> Precorrin 5 + S-Adenosyl-L-methionine + H2O (R05219, EC 2.1.1.152). Catalysed by precorrin-6A synthase: BKM03_15695.
7) Precorrin 6X => Precorrin 6Y. Precorrin 6Y + NADP+ <=> Precorrin 6X + NADPH + H+ (R05150, EC 1.3.1.54). Catalysed by precorrin-6A/cobalt-precorrin-6A reductase: BKM03_25635.
8) Precorrin 6Y => Precorrin 8X. 2 S-Adenosyl-L-methionine + Precorrin 6Y <=> 2 S-Adenosyl-L-homocysteine + Precorrin 8X + CO2 (R05149, EC 2.1.1.132). Catalysed by precorrin-6B C5,15-methyltransferase / cobalt-precorrin-6B C5,C15-methyltransferase: BKM03_25625.
9) Precorrin 8X <=> Hydrogenobyrinate (R05177, EC 5.4.99.61). Catalysed by precorrin-8X/cobalt-precorrin-8 methylmutase: BKM03_25615.
10) Hydrogenobyrinate => Hydrogenobyrinate a,c diamide. Hydrogenobyrinate + 2 L-Glutamine + 2 ATP + 2 H2O <=> Hydrogenobyrinate a,c diamide + 2 Orthophosphate + 2 L-Glutamate + 2 ADP (R05224, EC 6.3.5.9). Catalysed by cobyrinic acid a,c-diamide synthase: BKM03_21210.
11) Hydrogenobyrinate a,c diamide => Cob(II)yrinate a,c diamide. Hydrogenobyrinate a,c diamide + Cobalt ion + ATP + H2O <=> Cob(II)yrinate a,c diamide + Orthophosphate + ADP + H+ (R05227, EC 6.6.1.2). Catalysed by cobaltochelatase CobN: BKM03_13340.

## Thiamine biosynthesis, prokaryotes, AIR (+ DXP/glycine) => TMP/TPP (module M00895, partly present)
1) Sulfur-carrier protein => Adenylyl-[sulfur-carrier protein]. Reaction R07459. No gene is listed for this step.
2) Adenylyl-[sulfur-carrier protein] => Thiocarboxy-[sulfur-carrier protein]. [Enzyme]-S-sulfanylcysteine + Adenylyl-[sulfur-carrier protein] + Reduced acceptor <=> AMP + Thiocarboxy-[sulfur-carrier protein] + [Enzyme]-cysteine + Acceptor (R07461, EC 2.8.1.4). Catalysed by tRNA uracil 4-sulfurtransferase: BKM03_02040.
3) New starting compound: Glycine => Iminoglycine. Glycine + Oxygen <=> Iminoglycine + Hydrogen peroxide (R07463, EC 1.4.3.19). Catalysed by glycine oxidase: thiO (BKM03_04760), BKM03_09055, BKM03_30605.
4) 1-Deoxy-D-xylulose 5-phosphate + Iminoglycine + Thiocarboxy-[sulfur-carrier protein] => 2-[(2R,5Z)-2-Carboxy-4-methylthiazol-5(2H)-ylidene]ethyl phosphate. 1-Deoxy-D-xylulose 5-phosphate + Iminoglycine + Thiocarboxy-[sulfur-carrier protein] <=> 2-[(2R,5Z)-2-Carboxy-4-methylthiazol-5(2H)-ylidene]ethyl phosphate + Sulfur-carrier protein + 2 H2O (R10247, EC 2.8.1.10). Catalysed by thiazole synthase: BKM03_02480.
5) 2-[(2R,5Z)-2-Carboxy-4-methylthiazol-5(2H)-ylidene]ethyl phosphate => 2-(2-Carboxy-4-methylthiazol-5-yl)ethyl phosphate. Reaction R09977. No gene is listed for this step.
6) New starting compound: Aminoimidazole ribotide => 4-Amino-2-methyl-5-(phosphooxymethyl)pyrimidine. Aminoimidazole ribotide + S-Adenosyl-L-methionine <=> 4-Amino-2-methyl-5-(phosphooxymethyl)pyrimidine + 5'-Deoxyadenosine + L-Methionine + Formate + CO (R03472, EC 4.1.99.17). Catalysed by phosphomethylpyrimidine synthase: BKM03_26165.
7) 4-Amino-2-methyl-5-(phosphooxymethyl)pyrimidine => 4-Amino-5-hydroxymethyl-2-methylpyrimidine diphosphate. ATP + 4-Amino-2-methyl-5-(phosphooxymethyl)pyrimidine <=> ADP + 4-Amino-5-hydroxymethyl-2-methylpyrimidine diphosphate (R04509, EC 2.7.4.7). Catalysed by hydroxymethylpyrimidine/phosphomethylpyrimidine kinase: BKM03_25210.
8) 4-Amino-5-hydroxymethyl-2-methylpyrimidine diphosphate + 2-(2-Carboxy-4-methylthiazol-5-yl)ethyl phosphate => Thiamin monophosphate. 4-Amino-5-hydroxymethyl-2-methylpyrimidine diphosphate + 2-(2-Carboxy-4-methylthiazol-5-yl)ethyl phosphate <=> Thiamin monophosphate + Diphosphate + CO2 (R10712, EC 2.5.1.3). Catalysed by thiamine-phosphate pyrophosphorylase: BKM03_25215.
9) Thiamin monophosphate => Thiamin diphosphate. ATP + Thiamin monophosphate <=> ADP + Thiamin diphosphate (R00617, EC 2.7.4.16). Catalysed by thiamine-monophosphate kinase: thiL (BKM03_04045).

## De novo pyrimidine biosynthesis, glutamine (+ PRPP) => UMP (module M00051, partly present)
1) L-Glutamine => Carbamoyl phosphate. 2 ATP + L-Glutamine + HCO3- + H2O <=> 2 ADP + Orthophosphate + L-Glutamate + Carbamoyl phosphate (R00575, EC 6.3.5.5). Catalysed by carbamoyl-phosphate synthase large subunit: carB (BKM03_24280); carbamoyl-phosphate synthase small subunit: BKM03_24285.
2) Carbamoyl phosphate => N-Carbamoyl-L-aspartate. Carbamoyl phosphate + L-Aspartate <=> Orthophosphate + N-Carbamoyl-L-aspartate (R01397, EC 2.1.3.2). Catalysed by aspartate carbamoyltransferase catalytic subunit: pyrB (BKM03_26520).
3) N-Carbamoyl-L-aspartate => (S)-Dihydroorotate. (S)-Dihydroorotate + H2O <=> N-Carbamoyl-L-aspartate (R01993, EC 3.5.2.3). Catalysed by dihydroorotase: BKM03_22550, BKM03_26525.
4) (S)-Dihydroorotate => Orotate. (S)-Dihydroorotate + Quinone <=> Orotate + Hydroquinone (R01868, EC 1.3.5.2). Catalysed by dihydroorotate dehydrogenase: BKM03_17735.
5) Orotate + 5-Phospho-alpha-D-ribose 1-diphosphate => Orotidine 5'-phosphate. Orotidine 5'-phosphate + Diphosphate <=> Orotate + 5-Phospho-alpha-D-ribose 1-diphosphate (R01870, EC 2.4.2.10). Catalysed by orotate phosphoribosyltransferase: BKM03_00690.
6) Orotidine 5'-phosphate => UMP. Orotidine 5'-phosphate <=> UMP + CO2 (R00965, EC 4.1.1.23). Catalysed by orotidine-5'-phosphate decarboxylase: BKM03_19430.

## Pantothenate biosynthesis, valine/L-aspartate => pantothenate (module M00119, partly present)
1) L-Valine <=> 3-Methyl-2-oxobutanoic acid. L-Valine + 2-Oxoglutarate <=> 3-Methyl-2-oxobutanoic acid + L-Glutamate (R01214, EC 2.6.1.42). Catalysed by branched-chain amino acid aminotransferase: BKM03_07460.
2) 3-Methyl-2-oxobutanoic acid => 2-Dehydropantoate. 5,10-Methylenetetrahydrofolate + 3-Methyl-2-oxobutanoic acid + H2O <=> Tetrahydrofolate + 2-Dehydropantoate (R01226, EC 2.1.2.11). Catalysed by 3-methyl-2-oxobutanoate hydroxymethyltransferase: panB (BKM03_05660).
3) 2-Dehydropantoate => (R)-Pantoate. (R)-Pantoate + NADP+ <=> 2-Dehydropantoate + NADPH + H+ (R02472, EC 1.1.1.169). Catalysed by 2-dehydropantoate 2-reductase: BKM03_17900, BKM03_23720.
4) New starting compound: L-Aspartate => beta-Alanine. Reaction R00489. No gene is listed for this step.
5) (R)-Pantoate + beta-Alanine => Pantothenate. ATP + (R)-Pantoate + beta-Alanine <=> AMP + Diphosphate + Pantothenate (R02473, EC 6.3.2.1). Catalysed by pantoate--beta-alanine ligase: BKM03_05655.

## C1-unit interconversion, prokaryotes (module M00140, partly present)
1) Tetrahydrofolate => 5,10-Methylenetetrahydrofolate. 5,10-Methylenetetrahydrofolate + Glycine + H2O <=> Tetrahydrofolate + L-Serine (R00945, EC 2.1.2.1). Catalysed by glycine hydroxymethyltransferase: glyA (BKM03_02615), glyA (BKM03_24915).
2) 5,10-Methylenetetrahydrofolate <=> 5,10-Methenyltetrahydrofolate. 5,10-Methylenetetrahydrofolate + NADP+ <=> 5,10-Methenyltetrahydrofolate + NADPH (R01220, EC 1.5.1.5). Catalysed by methylenetetrahydrofolate dehydrogenase (NADP+) / methenyltetrahydrofolate cyclohydrolase: BKM03_10400, BKM03_17160.
3) 5,10-Methenyltetrahydrofolate <=> 10-Formyltetrahydrofolate. 5,10-Methenyltetrahydrofolate + H2O <=> 10-Formyltetrahydrofolate + H+ (R01655, EC 3.5.4.9). Catalysed by methylenetetrahydrofolate dehydrogenase (NADP+) / methenyltetrahydrofolate cyclohydrolase: BKM03_10400, BKM03_17160.
4) 10-Formyltetrahydrofolate => Tetrahydrofolate. Reaction R00943. No gene is listed for this step.

## Further reactions
1,4-Dihydroxy-2-naphthoyl-CoA => 1,4-Dihydroxy-2-naphthoate. 1,4-Dihydroxy-2-naphthoyl-CoA + H2O <=> 1,4-Dihydroxy-2-naphthoate + CoA (R07262, EC 3.1.2.28). Catalysed by 1,4-dihydroxy-2-naphthoyl-CoA hydrolase: BKM03_18190.
Demethylmenaquinol => Menaquinol. Demethylmenaquinol + S-Adenosyl-L-methionine <=> Menaquinol + S-Adenosyl-L-homocysteine (R09736, EC 2.1.1.163). Catalysed by demethylmenaquinone methyltransferase / 2-methoxy-6-polyprenyl-1,4-benzoquinol methylase: BKM03_27090.
Coproporphyrin III => Fe-coproporphyrin III. Fe-coproporphyrin III + 2 H+ <=> Coproporphyrin III + Fe2+ (R11329, EC 4.99.1.9). Catalysed by protoporphyrin/coproporphyrin ferrochelatase: BKM03_06485.
D-Glucose 1-phosphate => UDP-glucose. UTP + D-Glucose 1-phosphate <=> Diphosphate + UDP-glucose (R00289, EC 2.7.7.9). Catalysed by UTP--glucose-1-phosphate uridylyltransferase: galU (BKM03_13540).
UDP-glucose => UDP-glucuronate. UDP-glucose + H2O + 2 NAD+ <=> UDP-glucuronate + 2 NADH + 2 H+ (R00286, EC 1.1.1.22). Catalysed by UDPglucose 6-dehydrogenase: BKM03_14575.
L-Gulonate => L-Gulono-1,4-lactone. L-Gulono-1,4-lactone + H2O <=> L-Gulonate (R02933, EC 3.1.1.17). Catalysed by gluconolactonase: BKM03_07530, BKM03_17090.
3-Aminopropanal => beta-Alanine. 3-Aminopropanal + NAD+ + H2O <=> beta-Alanine + NADH + H+ (R00904, EC 1.2.1.3). Catalysed by aldehyde dehydrogenase (NAD+): BKM03_10940, BKM03_20210.
8-Amino-7-(carboxyamino)nonanoate => Dethiobiotin. 8-Amino-7-(carboxyamino)nonanoate + ATP <=> Dethiobiotin + ADP + Orthophosphate (R12934, EC 6.3.3.3). Catalysed by dethiobiotin synthetase: bioD.
Chorismate => 4-Amino-4-deoxychorismate. Chorismate + L-Glutamine <=> 4-Amino-4-deoxychorismate + L-Glutamate (R01716, EC 2.6.1.85). Catalysed by para-aminobenzoate synthetase component I: pabB (BKM03_17870).
4-Amino-4-deoxychorismate => 4-Aminobenzoate. 4-Amino-4-deoxychorismate <=> 4-Aminobenzoate + Pyruvate (R05553, EC 4.1.3.38). Catalysed by 4-amino-4-deoxychorismate lyase: BKM03_09865.
Phylloquinone => Phylloquinol. Phylloquinone + NADH + H+ <=> Phylloquinol + NAD+ (R03816, EC 1.6.5.2). Catalysed by NAD(P)H dehydrogenase (quinone): BKM03_21095; NAD(P)H dehydrogenase (quinone): BKM03_21340; NAD(P)H dehydrogenase (quinone): BKM03_16900.
Heme => Heme O. Heme + H2O + trans,trans-Farnesyl diphosphate <=> Heme O + Diphosphate (R07411, EC 2.5.1.141). Catalysed by heme o synthase: BKM03_07445.
GTP => 7,8-Dihydroneopterin 3'-triphosphate. GTP + H2O <=> 7,8-Dihydroneopterin 3'-triphosphate + Formate (R00424, EC 3.5.4.16). Catalysed by GTP cyclohydrolase IA: folE; GTP cyclohydrolase IB: BKM03_16490.
7,8-Dihydroneopterin 3'-triphosphate => 6-Pyruvoyltetrahydropterin. 7,8-Dihydroneopterin 3'-triphosphate <=> 6-Pyruvoyltetrahydropterin + Triphosphate (R04286, EC 4.2.3.12). Catalysed by 6-pyruvoyltetrahydropterin/6-carboxytetrahydropterin synthase: queD (BKM03_12045).
4-Methyl-5-(2-phosphooxyethyl)thiazole + 4-Amino-5-hydroxymethyl-2-methylpyrimidine diphosphate => Thiamin monophosphate. 4-Amino-5-hydroxymethyl-2-methylpyrimidine diphosphate + 4-Methyl-5-(2-phosphooxyethyl)thiazole <=> Diphosphate + Thiamin monophosphate (R03223, EC 2.5.1.3). Catalysed by thiamine-phosphate pyrophosphorylase: BKM03_25215.
Menaquinone => Menaquinol. Menaquinone + H+ + NADH <=> Menaquinol + NAD+ (R02964, EC 1.6.5.2). Catalysed by NAD(P)H dehydrogenase (quinone): BKM03_21095; NAD(P)H dehydrogenase (quinone): BKM03_21340; NAD(P)H dehydrogenase (quinone): BKM03_16900.
NAD+ => NADP+. ATP + NAD+ <=> ADP + NADP+ (R00104, EC 2.7.1.23). Catalysed by NAD+ kinase: BKM03_10090.
Dihydrofolate <=> Folate. Dihydrofolate + NAD+ <=> Folate + NADH + H+ (R02235, EC 1.5.1.3). Catalysed by dihydrofolate reductase: BKM03_02495.
Folate => Tetrahydrofolate. Tetrahydrofolate + 2 NAD+ <=> Folate + 2 NADH + 2 H+ (R00937, EC 1.5.1.3). Catalysed by dihydrofolate reductase: BKM03_02495.
Tetrahydrofolate <=> THF-L-glutamate. ATP + Tetrahydrofolate + L-Glutamate <=> ADP + Orthophosphate + THF-L-glutamate (R00942, EC 6.3.2.17). Catalysed by dihydrofolate synthase / folylpolyglutamate synthase: BKM03_09940.
Folate => Tetrahydrofolate. Tetrahydrofolate + 2 NADP+ <=> Folate + 2 NADPH + 2 H+ (R00940, EC 1.5.1.3). Catalysed by dihydrofolate reductase: BKM03_02495.
Dihydrofolate <=> Folate. Dihydrofolate + NADP+ <=> Folate + NADPH + H+ (R02236, EC 1.5.1.3). Catalysed by dihydrofolate reductase: BKM03_02495.
4-Amino-5-hydroxymethyl-2-methylpyrimidine => 4-Amino-2-methyl-5-(phosphooxymethyl)pyrimidine. ATP + 4-Amino-5-hydroxymethyl-2-methylpyrimidine <=> ADP + 4-Amino-2-methyl-5-(phosphooxymethyl)pyrimidine (R03471, EC 2.7.1.49). Catalysed by hydroxymethylpyrimidine/phosphomethylpyrimidine kinase: BKM03_25210.
Enzyme N6-(dihydrolipoyl)lysine <=> Enzyme N6-(lipoyl)lysine. Enzyme N6-(dihydrolipoyl)lysine + NAD+ <=> Enzyme N6-(lipoyl)lysine + NADH + H+ (R07618, EC 1.8.1.4). Catalysed by dihydrolipoyl dehydrogenase: lpdA (BKM03_18265).
Pyridoxal <=> Pyridoxal phosphate. ATP + Pyridoxal <=> ADP + Pyridoxal phosphate (R00174, EC 2.7.1.35). Catalysed by pyridoxine kinase: BKM03_29570.
L-Methionine => S-Adenosyl-L-methionine. Orthophosphate + Diphosphate + S-Adenosyl-L-methionine <=> ATP + L-Methionine + H2O (R00177, EC 2.5.1.6). Catalysed by S-adenosylmethionine synthetase: BKM03_02195.
Nicotinamide => Nicotinate. Nicotinamide + H2O <=> Nicotinate + Ammonia (R01268, EC 3.5.1.19). Catalysed by nicotinamidase/pyrazinamidase: BKM03_12540.
Nicotinate => Nicotinate D-ribonucleotide. Nicotinate D-ribonucleotide + Diphosphate + ADP + Orthophosphate <=> Nicotinate + 5-Phospho-alpha-D-ribose 1-diphosphate + ATP + H2O + H+ (R01724, EC 6.3.4.21). Catalysed by nicotinate phosphoribosyltransferase: pncB (BKM03_25885).
Cob(I)alamin => Cobamide coenzyme. ATP + Cob(I)alamin <=> Triphosphate + Cobamide coenzyme (R01492, EC 2.5.1.17). Catalysed by cob(I)alamin adenosyltransferase: BKM03_23730; cob(I)alamin adenosyltransferase: cobO.
Pyridoxine <=> Pyridoxine phosphate. ATP + Pyridoxine <=> ADP + Pyridoxine phosphate (R01909, EC 2.7.1.35). Catalysed by pyridoxine kinase: BKM03_29570.
3-(4-Hydroxyphenyl)pyruvate => Homogentisate. 3-(4-Hydroxyphenyl)pyruvate + Oxygen <=> Homogentisate + CO2 (R02521, EC 1.13.11.27). Catalysed by 4-hydroxyphenylpyruvate dioxygenase: hppD (BKM03_11445).
L-Cysteine => [Enzyme]-S-sulfanylcysteine. [Enzyme]-cysteine + L-Cysteine <=> [Enzyme]-S-sulfanylcysteine + L-Alanine (R07460, EC 2.8.1.7). Catalysed by cysteine desulfurase: BKM03_01480, BKM03_07980, BKM03_11990.
Reduced FMN => Dimethylbenzimidazole. Reduced FMN + Oxygen <=> Dimethylbenzimidazole + D-Erythrose 4-phosphate + H2O (R09083, EC 1.13.11.79). Catalysed by 5,6-dimethylbenzimidazole synthase: bluB (BKM03_21205).
7,8-Dihydrobiopterin => Tetrahydrobiopterin. Tetrahydrobiopterin + NADP+ <=> 7,8-Dihydrobiopterin + NADPH + H+ (R11765, EC 1.5.1.3). Catalysed by dihydrofolate reductase: BKM03_02495.
THF-polyglutamate <=> THF-polyglutamate. ATP + THF-polyglutamate(n) + L-Glutamate <=> ADP + Orthophosphate + THF-polyglutamate(n+1) (R04241, EC 6.3.2.17). Catalysed by dihydrofolate synthase / folylpolyglutamate synthase: BKM03_09940.

## Modules complete in this genome
Riboflavin biosynthesis, plants and bacteria, GTP => riboflavin/FMN/FAD (M00125)
Tetrahydrofolate biosynthesis, GTP => THF (M00126)
Adenine ribonucleotide biosynthesis, IMP => ADP,ATP (M00049)
Pyrimidine ribonucleotide biosynthesis, UMP => UDP/UTP,CDP/CTP (M00052)
NAD biosynthesis, aspartate => quinolinate => NAD (M00115)
Ubiquinone biosynthesis, prokaryotes, chorismate (+ polyprenyl-PP) => ubiquinol (M00117)
Glutathione biosynthesis, glutamate => glutathione (M00118)
Coenzyme A biosynthesis, pantothenate => CoA (M00120)
Heme biosynthesis, plants and bacteria, glutamate => heme (M00121)
Cobalamin biosynthesis, cobyrinate a,c-diamide => cobalamin (M00122)
Biotin biosynthesis, pimeloyl-ACP/CoA => biotin (M00123)
Pyridoxal phosphate biosynthesis, erythrose-4P => pyridoxal-P (M00124)
Pimeloyl-ACP biosynthesis, BioC-BioH pathway, malonyl-ACP => pimeloyl-ACP (M00572)
Siroheme biosynthesis, glutamyl-tRNA => siroheme (M00846)
Lipoic acid biosynthesis, plants and bacteria, octanoyl-ACP => dihydrolipoyl-E2/H (M00881)
Molybdenum cofactor biosynthesis, GTP => molybdenum cofactor (M00880)
